CC (cumbof/muODE): succinate to cytochrome bd oxidase electron transfer
Organism: an organism or community that the file does not name
7 reactions.

reaction | equation | compartment | EC | gene rule | PMID
rxn08527_c0: fumarate reductase | Fumarate + Menaquinol 8 => Succinate + Menaquinone 8 | cytosol | 1.3.5.1 | - | -
rxn09272_c0: fumarate reductase complex (i.e. FRD, involved in anaerobic respiration, repressed in aerobic respiration) | Succinate + Ubiquinone-8 => Fumarate + Ubiquinol-8 | cytosol | 1.3.5.1 | - | -
rxn08528_c0: fumarate reductase | Fumarate + 2-Demethylmenaquinol 8 => Succinate + 2-Demethylmenaquinone 8 | cytosol | 1.3.5.1 | - | -
rxn09417_c0: Succinic dehydrogenase | Succinate + Ubiquinone-6 => Fumarate + Ubiquinol-6 | cytosol | 1.3.5.1 | - | -
rxn10619_c0: fumarate reductase | Fumarate + Menaquinol6 => Succinate + Menaquinone6 | cytosol | 1.3.5.1 | - | -
rxn13706_c0: succinate dehydrogenase (menaquinol 7:0 proton) | Fumarate [cytosol] + mql7 [extracellular space] <=> Succinate [cytosol] + Menaquinone 7 [extracellular space] | several | 1.3.5.1 | - | -
rxn13707_c0: succinate dehydrogenase (methylmenaquinol 7: 0proton) | Fumarate [cytosol] + methymenaquinol 7 [extracellular space] => Succinate [cytosol] + methylmenaquinone 7 [extracellular space] | several | 1.3.5.1 | - | -